Valine, leucine and isoleucine biosynthesis in Synechococcus sp. (strain WH7803)
Subsystem of Path2Models BMID000000140603, a genome-scale metabolic model of Synechococcus sp. (strain WH7803). It holds 24 reactions and 11 genes.
The model assigns no subsystems; reactions are grouped by the KEGG pathway of their KEGG reaction, so a group may be only a fragment of its pathway. Arrows are two-way because the pipeline did not curate directions.

1. R03898, EC 4.2.1.35
   H2O + citraconate(2-) ⇌ D-erythro-3-methylmalate(2-)  (intracellular)
   Genes: SynWH7803_0306 or SynWH7803_0307

2. (2R,3S)-3-methylmalate:NAD+ oxidoreductase, EC 1.1.1.85, 1.1.1.n5
   NADH(2-) + CO(2) + 2-oxobutanoate ⇌ D-erythro-3-methylmalate(2-) + NAD(+)  (intracellular)
   Genes: SynWH7803_1152

3. L-leucine:NAD+ oxidoreductase (deaminating), EC 1.4.1.9
   H(+) + NADH(2-) + NH4(+) + 4-methyl-2-oxopentanoate ⇌ L-leucine zwitterion + H2O + NAD(+)  (intracellular)
   Genes: SynWH7803_0275 or SynWH7803_1276

4. L-Leucine:2-oxoglutarate aminotransferase, EC 2.6.1.42, 2.6.1.6, 2.6.1.67
   4-methyl-2-oxopentanoate + L-glutamate ⇌ L-leucine zwitterion + 2-oxoglutarate  (intracellular)
   Genes: SynWH7803_1276 or SynWH7803_0275

5. L-Valine:2-oxoglutarate aminotransferase, EC 2.6.1.42, 2.6.1.6
   3-methyl-2-oxobutanoate + L-glutamate ⇌ L-valine zwitterion + 2-oxoglutarate  (intracellular)
   Genes: SynWH7803_1276 or SynWH7803_0275

6. L-Isoleucine:2-oxoglutarate aminotransferase, EC 2.6.1.42, 2.6.1.67
   2-oxoglutarate + L-isoleucine zwitterion ⇌ (S)-3-methyl-2-oxovalerate + L-glutamate  (intracellular)
   Genes: SynWH7803_1276 or SynWH7803_0275

7. (R)-2,3-Dihydroxy-3-methylpentanoate hydro-lyase, EC 4.2.1.9
   H2O + (S)-3-methyl-2-oxovalerate ⇌ (2R,3R)-2,3-dihydroxy-3-methylpentanoate  (intracellular)
   Genes: SynWH7803_1131

8. (R)-2,3-Dihydroxy-3-methylpentanoate:NADP+ oxidoreductase (isomerizing), EC 1.1.1.86
   H(+) + (R)-3-hydroxy-3-methyl-2-oxopentanoate + NADPH ⇌ (2R,3R)-2,3-dihydroxy-3-methylpentanoate + NADP(+)  (intracellular)
   Genes: SynWH7803_1765

9. (R)-2,3-Dihydroxy-3-methylbutanoate:NADP+ oxidoreductase (isomerizing), EC 1.1.1.86
   H(+) + 3-hydroxy-3-methyl-2-oxobutanoate + NADPH ⇌ NADP(+) + 2,3-dihydroxy-3-methylbutanoate  (intracellular)
   Genes: SynWH7803_1765

10. 2,3-Dihydroxy-3-methylbutanoate hydro-lyase, EC 4.2.1.9
   2,3-dihydroxy-3-methylbutanoate ⇌ H2O + 3-methyl-2-oxobutanoate  (intracellular)
   Genes: SynWH7803_1131

11. acetyl-CoA:3-methyl-2-oxobutanoate C-acetyltransferase (thioester-hydrolysing, carboxymethyl-forming), EC 2.3.3.13, 4.1.3.12
   H2O + acetyl-CoA(4-) + 3-methyl-2-oxobutanoate ⇌ H(+) + CoA + (2S)-2-isopropylmalate(2-)  (intracellular)
   Genes: SynWH7803_1586

12. 2-Isopropylmalate hydro-lyase, EC 4.2.1.33
   (2S)-2-isopropylmalate(2-) ⇌ 2-isopropylmaleate(2-) + H2O  (intracellular)
   Genes: SynWH7803_0306 or SynWH7803_0307

13. 3-Isopropylmalate hydro-lyase, EC 4.2.1.33
   (2R,3S)-3-isopropylmalate(2-) ⇌ 2-isopropylmaleate(2-) + H2O  (intracellular)
   Genes: SynWH7803_0306 or SynWH7803_0307

14. L-Valine:NAD+ oxidoreductase(deaminating), EC 1.4.1.23, 1.4.1.9
   H(+) + NADH(2-) + NH4(+) + 3-methyl-2-oxobutanoate ⇌ L-valine zwitterion + H2O + NAD(+)  (intracellular)
   Genes: SynWH7803_0275 or SynWH7803_1276

15. 3-Isopropylmalate:NAD+ oxidoreductase, EC 1.1.1.85
   H(+) + NADH(2-) + (2S)-2-isopropyl-3-oxosuccinate(2-) ⇌ NAD(+) + (2R,3S)-3-isopropylmalate(2-)  (intracellular)
   Genes: SynWH7803_1152

16. L-Isoleucine:NAD+ oxidoreductase(deaminating), EC 1.4.1.9
   H2O + L-isoleucine zwitterion + NAD(+) ⇌ H(+) + NADH(2-) + NH4(+) + (S)-3-methyl-2-oxovalerate  (intracellular)
   Genes: SynWH7803_0275 or SynWH7803_1276

17. L-threonine ammonia-lyase (2-oxobutanoate-forming), EC 4.3.1.19
   NH4(+) + 2-oxobutanoate ⇌ L-threonine zwitterion  (intracellular)
   Genes: SynWH7803_1222

18. L-Valine:pyruvate aminotransferase, EC 2.6.1.66
   3-methyl-2-oxobutanoate + L-alanine zwitterion ⇌ L-valine zwitterion + pyruvate  (intracellular)
   Genes: SynWH7803_0275 or SynWH7803_1276

19. pyruvate:2-oxobutanoate acetaldehydetransferase (decarboxylating), EC 2.2.1.6, 4.1.3.18
   H(+) + 2-oxobutanoate + pyruvate ⇌ (S)-2-hydroxy-2-ethyl-3-oxobutanoate + CO(2)  (intracellular)
   Genes: SynWH7803_0645 or SynWH7803_1644

20. (S)-2-Aceto-2-hydroxybutanoate:NADP+ oxidoreductase (isomerizing), EC 1.1.1.86, 5.4.99.3
   (S)-2-hydroxy-2-ethyl-3-oxobutanoate ⇌ (R)-3-hydroxy-3-methyl-2-oxopentanoate  (intracellular)
   Genes: SynWH7803_1765

21. pyruvate:pyruvate acetaldehydetransferase (decarboxylating), EC 2.2.1.6, 4.1.3.18
   H(+) + 2 pyruvate ⇌ CO(2) + 2-acetyllactate  (intracellular)
   Genes: SynWH7803_0645 or SynWH7803_1644

22. 2-Acetolactate methylmutase, EC 1.1.1.86, 5.4.99.3
   3-hydroxy-3-methyl-2-oxobutanoate ⇌ 2-acetyllactate  (intracellular)
   Genes: SynWH7803_1765

23. R01652, EC 1.1.1.85
   H(+) + (2S)-2-isopropyl-3-oxosuccinate(2-) ⇌ CO(2) + 4-methyl-2-oxopentanoate  (intracellular)
   Genes: SynWH7803_1152

24. (R)-2-Methylmalate hydro-lyase, EC 4.2.1.35
   H2O + citraconate(2-) ⇌ D-citramalate(2-)  (intracellular)
   Genes: SynWH7803_0306 or SynWH7803_0307